Peptidoglycan biosynthesis - Prochlorococcus sp. MIT 0801
KEGG pathway prm00550
Organism: Prochlorococcus sp. MIT 0801 (Prokaryotes > Bacteria > Cyanobacteriota > Prochlorococcus)
Derived from the reference map by orthology, which does not show that the pathway is active here.
Class: Metabolism > Glycan biosynthesis and metabolism

[Reactions]
  UDP-N-acetyl-alpha-D-glucosamine => UDP-N-acetyl-3-(1-carboxyvinyl)-D-glucosamine. Phosphoenolpyruvate + UDP-N-acetyl-alpha-D-glucosamine <=> UDP-N-acetyl-3-(1-carboxyvinyl)-D-glucosamine + Orthophosphate (R00660, EC 2.5.1.7). Catalysed by UDP-N-acetylglucosamine 1-carboxyvinyltransferase: EW15_1778.
  UDP-N-acetyl-3-(1-carboxyvinyl)-D-glucosamine => UDP-N-acetylmuramate. UDP-N-acetylmuramate + NAD+ <=> UDP-N-acetyl-3-(1-carboxyvinyl)-D-glucosamine + NADH + H+ (R03191, EC 1.3.1.98). Catalysed by UDP-N-acetylmuramate dehydrogenase: EW15_0022.
  UDP-N-acetylmuramate => UDP-N-acetylmuramoyl-L-alanine. ATP + UDP-N-acetylmuramate + L-Alanine <=> ADP + Orthophosphate + UDP-N-acetylmuramoyl-L-alanine (R03193, EC 6.3.2.8). Catalysed by UDP-N-acetylmuramate--alanine ligase: EW15_0023.
  UDP-N-acetylmuramoyl-L-alanine => UDP-N-acetylmuramoyl-L-alanyl-D-glutamate. ATP + UDP-N-acetylmuramoyl-L-alanine + D-Glutamate <=> ADP + Orthophosphate + UDP-N-acetylmuramoyl-L-alanyl-D-glutamate (R02783, EC 6.3.2.9). Catalysed by UDP-N-acetylmuramoylalanine--D-glutamate ligase: EW15_1843.
  UDP-N-acetylmuramoyl-L-alanyl-gamma-D-glutamyl-L-lysine + D-Alanyl-D-alanine => UDPMurNAc(oyl-L-Ala-D-gamma-Glu-L-Lys-D-Ala-D-Ala). ATP + UDP-N-acetylmuramoyl-L-alanyl-gamma-D-glutamyl-L-lysine + D-Alanyl-D-alanine <=> ADP + Orthophosphate + UDPMurNAc(oyl-L-Ala-D-gamma-Glu-L-Lys-D-Ala-D-Ala) (R04573, EC 6.3.2.10). Catalysed by UDP-N-acetylmuramoyl-tripeptide--D-alanyl-D-alanine ligase: EW15_0708.
  UDPMurNAc(oyl-L-Ala-D-gamma-Glu-L-Lys-D-Ala-D-Ala) + di-trans,poly-cis-Undecaprenyl phosphate => MurAc(oyl-L-Ala-D-gamma-Glu-L-Lys-D-Ala-D-Ala)-diphospho-undecaprenol. UDPMurNAc(oyl-L-Ala-D-gamma-Glu-L-Lys-D-Ala-D-Ala) + di-trans,poly-cis-Undecaprenyl phosphate <=> UMP + MurAc(oyl-L-Ala-D-gamma-Glu-L-Lys-D-Ala-D-Ala)-diphospho-undecaprenol (R05629, EC 2.7.8.13). Catalysed by phospho-N-acetylmuramoyl-pentapeptide-transferase: EW15_2280.
  MurAc(oyl-L-Ala-D-gamma-Glu-L-Lys-D-Ala-D-Ala)-diphospho-undecaprenol => Undecaprenyl-diphospho-N-acetylmuramoyl-(N-acetylglucosamine)-L-alanyl-gamma-D-glutamyl-L-lysyl-D-alanyl-D-alanine. MurAc(oyl-L-Ala-D-gamma-Glu-L-Lys-D-Ala-D-Ala)-diphospho-undecaprenol + UDP-N-acetyl-alpha-D-glucosamine <=> Undecaprenyl-diphospho-N-acetylmuramoyl-(N-acetylglucosamine)-L-alanyl-gamma-D-glutamyl-L-lysyl-D-alanyl-D-alanine + UDP (R05662, EC 2.4.1.227). Catalysed by UDP-N-acetylglucosamine--N-acetylmuramyl-(pentapeptide) pyrophosphoryl-undecaprenol N-acetylglucosamine transferase: EW15_0286.
  UDP-N-acetylmuramoyl-L-alanyl-D-glutamate => UDP-N-acetylmuramoyl-L-alanyl-gamma-D-glutamyl-meso-2,6-diaminopimelate. ATP + UDP-N-acetylmuramoyl-L-alanyl-D-glutamate + meso-2,6-Diaminoheptanedioate <=> ADP + Orthophosphate + UDP-N-acetylmuramoyl-L-alanyl-gamma-D-glutamyl-meso-2,6-diaminopimelate (R02788, EC 6.3.2.13). Catalysed by UDP-N-acetylmuramoyl-L-alanyl-D-glutamate--2,6-diaminopimelate ligase: EW15_0494.
  UDP-N-acetylmuramoyl-L-alanyl-gamma-D-glutamyl-meso-2,6-diaminopimelate + D-Alanyl-D-alanine => UDP-N-acetylmuramoyl-L-alanyl-D-glutamyl-6-carboxy-L-lysyl-D-alanyl-D-alanine. ATP + UDP-N-acetylmuramoyl-L-alanyl-gamma-D-glutamyl-meso-2,6-diaminopimelate + D-Alanyl-D-alanine <=> ADP + Orthophosphate + UDP-N-acetylmuramoyl-L-alanyl-D-glutamyl-6-carboxy-L-lysyl-D-alanyl-D-alanine (R04617, EC 6.3.2.10). Catalysed by UDP-N-acetylmuramoyl-tripeptide--D-alanyl-D-alanine ligase: EW15_0708.
  UDP-N-acetylmuramoyl-L-alanyl-D-glutamyl-6-carboxy-L-lysyl-D-alanyl-D-alanine + di-trans,poly-cis-Undecaprenyl phosphate => Undecaprenyl-diphospho-N-acetylmuramoyl-L-alanyl-D-glutamyl-meso-2,6-diaminopimeloyl-D-alanyl-D-alanine. UDP-N-acetylmuramoyl-L-alanyl-D-glutamyl-6-carboxy-L-lysyl-D-alanyl-D-alanine + di-trans,poly-cis-Undecaprenyl phosphate <=> UMP + Undecaprenyl-diphospho-N-acetylmuramoyl-L-alanyl-D-glutamyl-meso-2,6-diaminopimeloyl-D-alanyl-D-alanine (R05630, EC 2.7.8.13). Catalysed by phospho-N-acetylmuramoyl-pentapeptide-transferase: EW15_2280.
  Undecaprenyl-diphospho-N-acetylmuramoyl-L-alanyl-D-glutamyl-meso-2,6-diaminopimeloyl-D-alanyl-D-alanine => Undecaprenyl-diphospho-N-acetylmuramoyl-(N-acetylglucosamine)-L-alanyl-D-glutamyl-meso-2,6-diaminopimeloyl-D-alanyl-D-alanine. Undecaprenyl-diphospho-N-acetylmuramoyl-L-alanyl-D-glutamyl-meso-2,6-diaminopimeloyl-D-alanyl-D-alanine + UDP-N-acetyl-alpha-D-glucosamine <=> Undecaprenyl-diphospho-N-acetylmuramoyl-(N-acetylglucosamine)-L-alanyl-D-glutamyl-meso-2,6-diaminopimeloyl-D-alanyl-D-alanine + UDP (R05032, EC 2.4.1.227). Catalysed by UDP-N-acetylglucosamine--N-acetylmuramyl-(pentapeptide) pyrophosphoryl-undecaprenol N-acetylglucosamine transferase: EW15_0286.
  UDP-N-acetyl-3-(1-carboxyvinyl)-D-glucosamine => UDP-N-acetylmuramate. UDP-N-acetylmuramate + NADP+ <=> UDP-N-acetyl-3-(1-carboxyvinyl)-D-glucosamine + NADPH + H+ (R03192, EC 1.3.1.98). Catalysed by UDP-N-acetylmuramate dehydrogenase: EW15_0022.
  D-Alanine <=> D-Alanyl-D-alanine. ATP + 2 D-Alanine <=> ADP + Orthophosphate + D-Alanyl-D-alanine (R01150, EC 6.3.2.4). Catalysed by D-alanine-D-alanine ligase: EW15_1784.
  trans,trans-Farnesyl diphosphate => di-trans,poly-cis-Undecaprenyl diphosphate. trans,trans-Farnesyl diphosphate + 8 Isopentenyl diphosphate <=> di-trans,poly-cis-Undecaprenyl diphosphate + 8 Diphosphate (R06447, EC 2.5.1.31). Catalysed by undecaprenyl diphosphate synthase: EW15_1548.
  di-trans,poly-cis-Undecaprenyl diphosphate => di-trans,poly-cis-Undecaprenyl phosphate. di-trans,poly-cis-Undecaprenyl diphosphate + H2O <=> di-trans,poly-cis-Undecaprenyl phosphate + Orthophosphate (R05627, EC 3.6.1.27). Catalysed by undecaprenyl-diphosphatase: EW15_0937.

[Other genes on the map]
  EW15_1909: Cell division protein FtsW [K03588; EC 2.4.99.28]
  EW15_2099: Rod shape-determining protein RodA [K05837; EC 2.4.99.28]
  EW15_0057: Cell division protein FtsI (Peptidoglycan synthetase) [K05515; EC 3.4.16.4]
  EW15_0616: Cell division protein FtsI (Peptidoglycan synthetase) [K03587; EC 3.4.16.4]
  EW15_1014: D-alanyl-D-alanine carboxypeptidase [K07259; EC 3.4.16.4, 3.4.21.-]
  EW15_0846: D-alanyl-D-alanine carboxypeptidase [K07260; EC 3.4.17.14]
